Path2Models BMID000000141205: Nitrogen metabolism
Organism: Sulfolobus islandicus (strain L.S.2.15 / Lassen #1)
16 reactions and 19 genes.
The model assigns no subsystems; reactions are grouped by the KEGG pathway of their KEGG reaction, so a group may be only a fragment of its pathway. Arrows are two-way because the pipeline did not curate directions.

- H(+) + L-glutamine zwitterion + ADP + phosphate <=> NH4(+) + ATP + L-glutamate in the intracellular. L-Glutamate:ammonia ligase (ADP-forming) (EC 6.3.1.2), encoded by LS215_RS01280 [LS215_0263] or glnA [LS215_1877] or LS215_RS14535 [LS215_2914] or MetaCyc_GHOW_268_MONOMER or MetaCyc_GHOW_1946_MONOMER or MetaCyc_GHOW_3021_MONOMER. KEGG R00253.
- H2O + NAD(+) + L-glutamate <=> H(+) + NADH(2-) + NH4(+) + 2-oxoglutarate in the intracellular. L-glutamate:NAD+ oxidoreductase (deaminating) (EC 1.4.1.2, 1.4.1.3, 1.4.1.4), encoded by LS215_RS04550 [LS215_0926] or LS215_RS06970 [LS215_1412]. KEGG R00243.
- H2O + NADP(+) + L-glutamate <=> H(+) + NH4(+) + 2-oxoglutarate + NADPH in the intracellular. L-Glutamate:NADP+ oxidoreductase (deaminating) (EC 1.4.1.13, 1.4.1.2, 1.4.1.3, 1.4.1.4), encoded by LS215_RS04550 [LS215_0926] or LS215_RS06970 [LS215_1412] or MetaCyc_GHOW_957_MONOMER or MetaCyc_GHOW_1623_MONOMER. KEGG R00248.
- H(+) + NADH(2-) + 2-oxoglutarate + L-glutamine zwitterion <=> NAD(+) + 2 L-glutamate in the intracellular. L-glutamate:NAD+ oxidoreductase (transaminating) (EC 1.4.1.14), encoded by LS215_RS04550 [LS215_0926] or LS215_RS06970 [LS215_1412]. KEGG R00093.
- H(+) + 2-oxoglutarate + L-glutamine zwitterion + NADPH <=> NADP(+) + 2 L-glutamate in the intracellular. L-Glutamate:NADP+ oxidoreductase (transaminating) (EC 1.4.1.13), encoded by LS215_RS04550 [LS215_0926] or LS215_RS06970 [LS215_1412] or MetaCyc_GHOW_1623_MONOMER. KEGG R00114.
- H2O + NADP(+) + dinitrogen oxide <=> H(+) + 2 nitric oxide + NADPH in the intracellular. nitrous-oxide:NADP+ oxidoreductase (EC 1.7.1.14, 1.7.2.5), encoded by LS215_RS05490 [LS215_1118]. KEGG R09446.
- H2O + 2 ferricytochrome c + dinitrogen oxide <=> 2 H(+) + 2 nitric oxide + 2 ferrocytochrome c in the intracellular. nitrous-oxide:ferricytochrome-c oxidoreductase (EC 1.7.2.5), encoded by LS215_RS05490 [LS215_1118]. KEGG R00294.
- H2O + dinitrogen oxide + NAD(+) <=> H(+) + NADH(2-) + 2 nitric oxide in the intracellular. nitrous-oxide:NAD+ oxidoreductase (EC 1.7.1.14, 1.7.2.5, 1.7.99.7), encoded by LS215_RS05490 [LS215_1118]. KEGG R02492.
- H(+) + NADH(2-) + nitrate <=> nitrite + H2O + NAD(+) in the intracellular. nitrite:NAD+ oxidoreductase (EC 1.17.3.2, 1.7.1.1, 1.7.1.2), encoded by MetaCyc_GHOW_2739_MONOMER. KEGG R00794.
- nitrite + H2O + an oxidized electron acceptor <=> nitrate + AH2 in the intracellular. nitrite:acceptor oxidoreductase (EC 1.7.99.4), encoded by MetaCyc_GHOW_1329_MONOMER. KEGG R00798.
- dinitrogen oxide + dinitrogen <=> hydrogen azide + nitric oxide in the intracellular. R09808 (EC 1.7.1.14), encoded by LS215_RS05490 [LS215_1118]. KEGG R09808.
- H2O + dinitrogen oxide <=> NH4(+) + nitric oxide in the intracellular. R09809 (EC 1.7.1.14), encoded by LS215_RS05490 [LS215_1118]. KEGG R09809.
- formamide + H2O <=> NH4(+) + formate in the intracellular. Formamide amidohydrolase (EC 3.5.1.49), encoded by MetaCyc_GHOW_2763_MONOMER. KEGG R00524.
- 2 H2O + a nitrile <=> NH4(+) + fatty acid anion in the intracellular. Nitrile aminohydrolase (EC 3.5.5.1, 3.5.5.2, 3.5.5.5, 3.5.5.7), encoded by MetaCyc_GHOW_2343_MONOMER or MetaCyc_GHOW_1877_MONOMER. KEGG R00540.
- 3 H(+) + carbamoyl phosphate(2-) + 2 ADP + phosphate <=> CO(2) + NH4(+) + H2O + 2 ATP in the intracellular. Carbon-dioxide:ammonia ligase (ADP-forming,carbamate-phosphorylating) (EC 6.3.4.16), encoded by MetaCyc_GHOW_1661_MONOMER. KEGG R00149.
- H(+) + bicarbonate <=> CO(2) + H2O in the intracellular. carbonate hydro-lyase (carbon-dioxide-forming) (EC 1.6.5.4, 4.2.1.1), encoded by LS215_RS04725 [LS215_0963] or MetaCyc_GHOW_994_MONOMER. KEGG R00132, R10092.

Genes: LS215_RS04550, LS215_RS06970, MetaCyc_GHOW_957_MONOMER, MetaCyc_GHOW_1623_MONOMER, LS215_RS01280, glnA, LS215_RS14535, MetaCyc_GHOW_268_MONOMER, MetaCyc_GHOW_1946_MONOMER, MetaCyc_GHOW_3021_MONOMER, LS215_RS04725, MetaCyc_GHOW_994_MONOMER, LS215_RS05490, MetaCyc_GHOW_1329_MONOMER, MetaCyc_GHOW_2763_MONOMER, MetaCyc_GHOW_2739_MONOMER, MetaCyc_GHOW_2343_MONOMER, MetaCyc_GHOW_1877_MONOMER, MetaCyc_GHOW_1661_MONOMER